One subsystem of 16bestgem Ectocarpus sp7, a genome-scale metabolic model of Ectocarpus: 4 reactions and 25 genes.

reaction | equation | compartment | EC | gene rule | PMID
RXN-16629 | an oleoyl-[acp] + a malonyl-[acp] + H+ -> an (11Z)-3-oxo-icos-11-enoyl-[acp] + a soluble [acyl-carrier protein] + CO2 | cytosol | - | (Ec_27_002090_1) or (Ec_27_003480_2 and Ec_27_003480_1 and Ec_27_003480_4 and Ec_27_003480_3) or (Ec_12_000640_1) or (Ec_27_003480_2 and Ec_27_003480_1 and Ec_12_000640_1 and Ec_27_003480_4 and Ec_27_003480_3) or (Ec_12_000600_1) or (Ec_12_007540_1) or (Ec_02_004580_1) or (Ec_12_000650_1) or (Ec_19_002030_1) | -
RXN-16630 | an (11Z)-3-oxo-icos-11-enoyl-[acp] + NADPH + H+ -> a (3R,11Z)-3-hydroxy-icos-11-enoyl-[acp] + NADP+ | cytosol | - | (Ec_01_007100_1) or (Ec_04_002180_1 and Ec_04_002110_1) or (Ec_04_000930_1) or (Ec_06_009010_1) or (Ec_01_004330_1) or (Ec_02_006020_1) or (Ec_17_003190_1 and Ec_17_003190_2) | -
RXN-16631 | a (3R,11Z)-3-hydroxy-icos-11-enoyl-[acp] -> a (2E,11Z)-icosa-2,11-dienoyl-[acp] + H2O | cytosol | - | Ec_06_001380_1 | -
RXN-16632 | a (2E,11Z)-icosa-2,11-dienoyl-[acp] + NADH + H+ -> a gondoyl-[acp] + NAD+ | cytosol | - | (Ec_27_002470_1) or (Ec_07_005200_1) or (Ec_05_005860_1) or (Ec_22_001230_1) | -

Genes: Ec_27_002090_1, Ec_27_003480_2, Ec_27_003480_1, Ec_27_003480_4, Ec_27_003480_3, Ec_12_000640_1, Ec_12_000600_1, Ec_12_007540_1, Ec_02_004580_1, Ec_12_000650_1, Ec_19_002030_1, Ec_01_007100_1, Ec_04_002180_1, Ec_04_002110_1, Ec_04_000930_1, Ec_06_009010_1, Ec_01_004330_1, Ec_02_006020_1, Ec_17_003190_1, Ec_17_003190_2, Ec_06_001380_1, Ec_27_002470_1, Ec_07_005200_1, Ec_05_005860_1, Ec_22_001230_1

Subsystem: gondoate biosynthesis (anaerobic)